Lactobacillus rhamnosus strain Lr032 (Tjmoutinho/Lactobacillus): Galactose metabolism
Organism: Lacticaseibacillus rhamnosus
15 reactions and 29 genes.
The model file names no subsystems; reactions are grouped by the subsystem or pathway that their identifiers have in BiGG, VMH, KEGG or MetaCyc, so a group may be only a fragment of its pathway.

- UDP-glucose ⇌ UDP-galactose in the cytosol. UDPglucose 4-epimerase (EC 5.1.3.2), encoded by 47715__SBML_DOTaSBML_DOT__peg_._3328 or 47715__SBML_DOTaSBML_DOT__peg_._555 or 47715__SBML_DOTaSBML_DOT__peg_._591.
- UTP + D-Galactose 1-phosphate ⇌ PPi + UDP-galactose in the cytosol. UTP:alpha-D-galactose-1-phosphate uridylyltransferase (EC 2.7.7.10), encoded by 47715__SBML_DOTaSBML_DOT__peg_._3327.
- H2O + Stachyose → Galactose + Melitose in the cytosol. a-galactosidase (stachyose) (EC 3.2.1.22), encoded by 47715__SBML_DOTaSBML_DOT__peg_._1417 or 47715__SBML_DOTaSBML_DOT__peg_._2373 or 47715__SBML_DOTaSBML_DOT__peg_._3598 or 47715__SBML_DOTaSBML_DOT__peg_._610.
- H2O + Melibiose ⇌ D-Glucose + Galactose in the cytosol. melibiose galactohydrolase (EC 3.2.1.22), encoded by 47715__SBML_DOTaSBML_DOT__peg_._1417 or 47715__SBML_DOTaSBML_DOT__peg_._2373 or 47715__SBML_DOTaSBML_DOT__peg_._3598 or 47715__SBML_DOTaSBML_DOT__peg_._610.
- ATP + Galactose ⇌ ADP + H+ + D-Galactose 1-phosphate in the cytosol. ATP:D-galactose 1-phosphotransferase (EC 2.7.1.6), encoded by 47715__SBML_DOTaSBML_DOT__peg_._556.
- H2O + Melitose → Sucrose + Galactose in the cytosol. Raffinose galactohydrolase (EC 3.2.1.22), encoded by 47715__SBML_DOTaSBML_DOT__peg_._1417 or 47715__SBML_DOTaSBML_DOT__peg_._2373 or 47715__SBML_DOTaSBML_DOT__peg_._3598 or 47715__SBML_DOTaSBML_DOT__peg_._610.
- H2O + Sucrose → D-Glucose + D-Fructose in the cytosol. sucrose glucohydrolase (EC 3.2.1.10, 3.2.1.20, 3.2.1.48), encoded by (47715__SBML_DOTaSBML_DOT__peg_._2384 or 47715__SBML_DOTaSBML_DOT__peg_._924) or (47715__SBML_DOTaSBML_DOT__peg_._1136 or 47715__SBML_DOTaSBML_DOT__peg_._1138).
- H2O + Lactose-6-phosphate → beta-D-Glucose + 6-Phospho-D-galactose in the cytosol. Lactose 6-phosphate 6-phosphogalactohydrolase (EC 3.2.1.85), encoded by 47715__SBML_DOTaSBML_DOT__peg_._1167 or 47715__SBML_DOTaSBML_DOT__peg_._3209 or 47715__SBML_DOTaSBML_DOT__peg_._3210.
- 6-Phospho-D-galactose ⇌ D-Tagatose 6-phosphate in the cytosol. D-Galactose 6-phosphate ketol-isomerase (EC 5.3.1.26), encoded by 47715__SBML_DOTaSBML_DOT__peg_._3650 or 47715__SBML_DOTaSBML_DOT__peg_._3649.
- UTP + D-Tagatose 6-phosphate ⇌ UDP + H+ + D-Tagatose 1,6-biphosphate in the cytosol. UTP:D-Tagatose 6-phosphate 1-phosphotransferase (EC 2.7.1.11), encoded by 47715__SBML_DOTaSBML_DOT__peg_._3065 or 47715__SBML_DOTaSBML_DOT__peg_._460.
- CTP + D-Tagatose 6-phosphate ⇌ H+ + CDP + D-Tagatose 1,6-biphosphate in the cytosol. CTP:D-Tagatose 6-phosphate 1-phosphotransferase (EC 2.7.1.11), encoded by 47715__SBML_DOTaSBML_DOT__peg_._3065 or 47715__SBML_DOTaSBML_DOT__peg_._460.
- ATP + D-Tagatose 6-phosphate ⇌ ADP + H+ + D-Tagatose 1,6-biphosphate in the cytosol. ATP:D-tagatose-6-phosphate 1-phosphotransferase (EC 2.7.1.11, 2.7.1.144, 2.7.1.56), encoded by ((47715__SBML_DOTaSBML_DOT__peg_._1442 or 47715__SBML_DOTaSBML_DOT__peg_._484 or 47715__SBML_DOTaSBML_DOT__peg_._819) and (47715__SBML_DOTaSBML_DOT__peg_._1993 or 47715__SBML_DOTaSBML_DOT__peg_._1994)) or 47715__SBML_DOTaSBML_DOT__peg_._265 or (47715__SBML_DOTaSBML_DOT__peg_._3065 or 47715__SBML_DOTaSBML_DOT__peg_._460) or 47715__SBML_DOTaSBML_DOT__peg_._556.
- ITP + D-Tagatose 6-phosphate ⇌ H+ + IDP + D-Tagatose 1,6-biphosphate in the cytosol. ITP:D-Tagatose 6-phosphate 1-phosphotransferase (EC 2.7.1.11), encoded by 47715__SBML_DOTaSBML_DOT__peg_._3065 or 47715__SBML_DOTaSBML_DOT__peg_._460.
- D-Tagatose 1,6-biphosphate ⇌ Glycerone-phosphate + Glyceraldehyde3-phosphate in the cytosol. D-tagatose 1,6-bisphosphate D-glyceraldehyde-3-phosphate-lyase (glycerone-phosphate-forming) (EC 4.1.2.40), encoded by 47715__SBML_DOTaSBML_DOT__peg_._3254 or 47715__SBML_DOTaSBML_DOT__peg_._3648 or 47715__SBML_DOTaSBML_DOT__peg_._483.
- H2O + Manninotriose → Galactose + Melibiose in the cytosol. rxn03838 (EC 3.2.1.22), encoded by 47715__SBML_DOTaSBML_DOT__peg_._1417 or 47715__SBML_DOTaSBML_DOT__peg_._2373 or 47715__SBML_DOTaSBML_DOT__peg_._3598 or 47715__SBML_DOTaSBML_DOT__peg_._610.